Pathway: Pantothenate and CoA biosynthesis - Enterobacter cloacae GGT036
KEGG pathway eclg00770
Organism: Enterobacter cloacae GGT036 (Prokaryotes > Bacteria > Enterobacteria > Enterobacter)
Projected from a reference pathway through KEGG orthologs, so not all of it need apply to this organism.
Class: Metabolism > Metabolism of cofactors and vitamins

Pantothenate biosynthesis, valine/L-aspartate => pantothenate (module M00119, complete in this genome)
Step 1: L-Valine <=> 3-Methyl-2-oxobutanoic acid. L-Valine + 2-Oxoglutarate <=> 3-Methyl-2-oxobutanoic acid + L-Glutamate (R01214, EC 2.6.1.42). Catalysed by branched-chain amino acid aminotransferase: EC036_43180.
Step 2: 3-Methyl-2-oxobutanoic acid => 2-Dehydropantoate. 5,10-Methylenetetrahydrofolate + 3-Methyl-2-oxobutanoic acid + H2O <=> Tetrahydrofolate + 2-Dehydropantoate (R01226, EC 2.1.2.11). Catalysed by 3-methyl-2-oxobutanoate hydroxymethyltransferase: EC036_07720.
Step 3: 2-Dehydropantoate <=> (R)-Pantoate. (R)-Pantoate + NADP+ <=> 2-Dehydropantoate + NADPH + H+ (R02472, EC 1.1.1.169). Catalysed by 2-dehydropantoate 2-reductase: EC036_09890, EC036_11210.
Step 4: New starting compound: L-Aspartate => beta-Alanine. L-Aspartate <=> beta-Alanine + CO2 (R00489, EC 4.1.1.11). Catalysed by aspartate 1-decarboxylase: EC036_07700.
Step 5: (R)-Pantoate + beta-Alanine => Pantothenate. ATP + (R)-Pantoate + beta-Alanine <=> AMP + Diphosphate + Pantothenate (R02473, EC 6.3.2.1). Catalysed by pantoate--beta-alanine ligase: EC036_07710.

Coenzyme A biosynthesis, pantothenate => CoA (module M00120, complete in this genome)
Step 1: Pantothenate => D-4'-Phosphopantothenate. ATP + Pantothenate <=> ADP + D-4'-Phosphopantothenate (R03018, EC 2.7.1.33). Catalysed by type I pantothenate kinase: EC036_02250.
Step 2: D-4'-Phosphopantothenate => (R)-4'-Phosphopantothenoyl-L-cysteine. CTP + D-4'-Phosphopantothenate + L-Cysteine <=> CMP + Diphosphate + (R)-4'-Phosphopantothenoyl-L-cysteine (R04231, EC 6.3.2.5). Catalysed by phosphopantothenoylcysteine decarboxylase / phosphopantothenate---cysteine ligase: EC036_01210.
Step 3: (R)-4'-Phosphopantothenoyl-L-cysteine => Pantetheine 4'-phosphate. (R)-4'-Phosphopantothenoyl-L-cysteine <=> Pantetheine 4'-phosphate + CO2 (R03269, EC 4.1.1.36). Catalysed by phosphopantothenoylcysteine decarboxylase / phosphopantothenate---cysteine ligase: EC036_01210.
Step 4: Pantetheine 4'-phosphate <=> Dephospho-CoA. ATP + Pantetheine 4'-phosphate <=> Diphosphate + Dephospho-CoA (R03035, EC 2.7.7.3). Catalysed by pantetheine-phosphate adenylyltransferase: EC036_01260.
Step 5: Dephospho-CoA => CoA. ATP + Dephospho-CoA <=> ADP + CoA (R00130, EC 2.7.1.24). Catalysed by dephospho-CoA kinase: EC036_07310.

Further reactions
  3-Aminopropanal => beta-Alanine. 3-Aminopropanal + NAD+ + H2O <=> beta-Alanine + NADH + H+ (R00904, EC 1.2.1.3). Catalysed by aldehyde dehydrogenase (NAD+): EC036_05640.
  Pantetheine 4'-phosphate <=> Dephospho-CoA. Dephospho-CoA + H2O <=> Pantetheine 4'-phosphate + AMP (R03036, EC 3.6.1.9). Catalysed by nucleoside triphosphate diphosphatase: EC036_35360.
  CoA + Apo-[acyl-carrier protein] => Acyl-carrier protein + Adenosine 3',5'-bisphosphate. CoA + Apo-[acyl-carrier protein] <=> Adenosine 3',5'-bisphosphate + Acyl-carrier protein (R01625, EC 2.7.8.7, 2.7.8.-). Catalysed by holo-[acyl-carrier protein] synthase: EC036_33270; enterobactin synthetase component D / holo-[acyl-carrier protein] synthase: EC036_11430; 4'-phosphopantetheinyl transferase: EC036_42060.
  Acyl-carrier protein => Pantetheine 4'-phosphate + Apo-[acyl-carrier protein]. Acyl-carrier protein + H2O <=> Pantetheine 4'-phosphate + Apo-[acyl-carrier protein] (R01623, EC 3.1.4.14). Catalysed by acyl carrier protein phosphodiesterase: EC036_09660.
  Pyruvate => (S)-2-Acetolactate. (S)-2-Acetolactate + CO2 <=> 2 Pyruvate (R00226, EC 2.2.1.6). Catalysed by acetolactate synthase I/II/III large subunit: EC036_00340, EC036_07050, EC036_11360, EC036_36490, EC036_43200; acetolactate synthase I/III small subunit: EC036_00350, EC036_07060; acetolactate synthase II small subunit: EC036_43190.
  (S)-2-Acetolactate => (R)-2,3-Dihydroxy-3-methylbutanoate. (R)-2,3-Dihydroxy-3-methylbutanoate + NADP+ <=> (S)-2-Acetolactate + NADPH + H+ (R04439, EC 1.1.1.86). Catalysed by ketol-acid reductoisomerase: EC036_43140.
  (R)-2,3-Dihydroxy-3-methylbutanoate => 3-Methyl-2-oxobutanoic acid. (R)-2,3-Dihydroxy-3-methylbutanoate <=> 3-Methyl-2-oxobutanoic acid + H2O (R04441, EC 4.2.1.9). Catalysed by dihydroxy-acid dehydratase: EC036_43170.
  Pantetheine => Pantetheine 4'-phosphate. ATP + Pantetheine <=> ADP + Pantetheine 4'-phosphate (R02971, EC 2.7.1.33). Catalysed by type I pantothenate kinase: EC036_02250.
  N-((R)-Pantothenoyl)-L-cysteine => (R)-4'-Phosphopantothenoyl-L-cysteine. ATP + N-((R)-Pantothenoyl)-L-cysteine <=> ADP + (R)-4'-Phosphopantothenoyl-L-cysteine (R04391, EC 2.7.1.33). Catalysed by type I pantothenate kinase: EC036_02250.

Compounds on the reference map, across all species
CoA; Pyruvate; L-Aspartate; Adenosine 3',5'-bisphosphate; L-Cysteine; beta-Alanine; Uracil; 3-Methyl-2-oxobutanoic acid; L-Valine; Acyl-carrier protein; 5,6-Dihydrouracil; (R)-Pantoate; Spermine; Pantetheine; Pantothenate; Dephospho-CoA; 2-Dehydropantoate; (R)-4-Dehydropantoate; (R)-3,3-Dimethylmalate; Pantetheine 4'-phosphate; 3-Ureidopropionate; D-4'-Phosphopantothenate; Apo-[acyl-carrier protein]; N-((R)-Pantothenoyl)-L-cysteine; (R)-2,3-Dihydroxy-3-methylbutanoate; (R)-4'-Phosphopantothenoyl-L-cysteine; 3-Aminopropanal; Pantothenol; (S)-2-Acetolactate; (R)-4-Phosphopantoate

Modules complete in this genome
  Valine/isoleucine biosynthesis, pyruvate => valine / 2-oxobutanoate => isoleucine (M00019)
  Pantothenate biosynthesis, valine/L-aspartate => pantothenate (M00119)
  Coenzyme A biosynthesis, pantothenate => CoA (M00120)

Related pathways
  Glycolysis / Gluconeogenesis; Pyrimidine metabolism; Alanine, aspartate and glutamate metabolism; Cysteine and methionine metabolism; Arginine and proline metabolism; beta-Alanine metabolism; Propanoate metabolism
